Lactobacillus plantarum strain Nizo2802 (Tjmoutinho/Lactobacillus): Propanoate metabolism
Organism: Lactiplantibacillus plantarum
8 reactions and 13 genes.
The model file names no subsystems; reactions are grouped by the subsystem or pathway that their identifiers have in BiGG, VMH, KEGG or MetaCyc, so a group may be only a fragment of its pathway.

reaction | equation | compartment | EC | gene rule | PMID
(S)-2-Methyl-3-oxopropanoyl-CoA:pyruvate carboxyltransferase | Pyruvate + D-methylmalonyl-CoA <-> Oxaloacetate + Propionyl-CoA | cytosol | 2.1.3.1 | 1590_._214_._peg_._3320 | -
Malonyl-CoA:pyruvate carboxytransferase | Pyruvate + Malonyl-CoA <-> Acetyl-CoA + Oxaloacetate | cytosol | 2.1.3.1 | 1590_._214_._peg_._3320 | -
propanoyl-CoA:formate C-propanoyltransferase | CoA + 2-Oxobutyrate <-> Formate + Propionyl-CoA | cytosol | 2.3.1.-, 2.3.1.54 | 1590_._214_._peg_._638 | -
propanoyl-CoA:phosphate propanoyltransferase | Phosphate + Propionyl-CoA <-> CoA + Propionyl phosphate | cytosol | 2.3.1.-, 2.3.1.222, 2.3.1.8 | 1590_._214_._peg_._2148 | -
ATP:propanoate phosphotransferase | ATP + Propionate <-> ADP + Propionyl phosphate | cytosol | 2.7.2.1, 2.7.2.15 | 1590_._214_._peg_._1234 or 1590_._214_._peg_._667 or 1590_._214_._peg_._963 | -
3-oxopropanoate:NADP+ oxidoreductase (CoA-malonylating) | NADP + CoA + 3-Oxopropanoate <-> NADPH + H+ + Malonyl-CoA | cytosol | 1.2.1.-, 1.2.1.18, 1.2.1.75 | 1590_._214_._peg_._796 | -
Propane-1,3-diol:NAD+ 1-oxidoreductase | NADH + H+ + Propanal <-> NAD + Optal | cytosol | 1.1.1.1, 1.1.1.202 | 1590_._214_._peg_._1109 | -
2-Hydroxybutyrate:NAD+ oxidoreductase | NAD + 2-Hydroxybutyrate <-> NADH + H+ + 2-Oxobutyrate | cytosol | 1.1.1.27 | 1590_._214_._peg_._1652 or 1590_._214_._peg_._221 or 1590_._214_._peg_._2435 or 1590_._214_._peg_._355 or 1590_._214_._peg_._708 | -